Citrate cycle (TCA cycle) in Azorhizobium caulinodans ORS 571
Subsystem of KBase model GCF_000010525.1, a genome-scale metabolic model of Azorhizobium caulinodans ORS 571. It holds 11 reactions and 14 genes.
The model file names no subsystems; reactions are grouped by the subsystem or pathway that their identifiers have in BiGG, VMH, KEGG or MetaCyc, so a group may be only a fragment of its pathway.

- NAD + L-Malate <=> NADH + Oxaloacetate + H+ in the cytosol. (S)-malate:NAD+ oxidoreductase (EC 1.1.1.299, 1.1.1.37), encoded by AZC_RS21465 and AZC_RS09280 and AZC_RS20600.
- H2O + Acetyl-CoA + Oxaloacetate => CoA + H+ + Citrate in the cytosol. acetyl-CoA:oxaloacetate C-acetyltransferase (thioester-hydrolysing) (EC 2.3.3.1, 2.3.3.16, 2.3.3.3), encoded by AZC_RS08870.
- Citrate <=> H2O + cis-Aconitate in the cytosol. citrate hydro-lyase (cis-aconitate-forming) (EC 4.2.1.3, 4.2.1.4), encoded by AZC_RS22880.
- Isocitrate <=> H2O + cis-Aconitate in the cytosol. isocitrate hydro-lyase (cis-aconitate-forming) (EC 4.2.1.3), encoded by AZC_RS22880.
- ATP + CoA + Succinate <=> ADP + Phosphate + Succinyl-CoA in the cytosol. Succinate:CoA ligase (ADP-forming) (EC 6.2.1.5), encoded by AZC_RS20590 and AZC_RS20595.
- Succinyl-CoA + Dihydrolipoamide <=> CoA + S-Succinyldihydrolipoamide in the cytosol. succinyl-CoA:enzyme N6-(dihydrolipoyl)lysine S-succinyltransferase (EC 2.3.1.61), encoded by AZC_RS24435 and AZC_RS20570.
- Lipoamide + 3-Carboxy-1-hydroxypropyl-ThPP <=> TPP + S-Succinyldihydrolipoamide in the cytosol. 3-Carboxy-1-hydroxypropyl-ThPP:lipoamde (EC 1.2.4.2), encoded by AZC_RS09085 and AZC_RS20580.
- 2-Oxoglutarate + TPP + H+ => CO2 + 3-Carboxy-1-hydroxypropyl-ThPP in the cytosol. 2-Oxoglutarate:Thiamin diphosphate 2-oxidoreductase(decarboxylating (EC 1.2.4.2), encoded by AZC_RS09085 and AZC_RS20580.
- L-Malate <=> H2O + Fumarate in the cytosol. (S)-malate hydro-lyase (fumarate-forming) (EC 4.2.1.2), encoded by AZC_RS09855 and AZC_RS13265.
- NADP + Isocitrate <=> NADPH + H+ + Oxalosuccinate in the cytosol. Isocitrate:NADP+ oxidoreductase (decarboxylating) (EC 1.1.1.42), encoded by AZC_RS09670.
- H+ + Oxalosuccinate => CO2 + 2-Oxoglutarate in the cytosol. oxalosuccinate carboxy-lyase (2-oxoglutarate-forming) (EC 1.1.1.42, 4.1.1.-), encoded by AZC_RS09670.

Genes: AZC_RS09670, AZC_RS09085, AZC_RS20580, AZC_RS24435, AZC_RS20570, AZC_RS21465, AZC_RS09280, AZC_RS20600, AZC_RS20590, AZC_RS20595, AZC_RS09855, AZC_RS13265, AZC_RS22880, AZC_RS08870